Pentose phosphate pathway in Gardnerella vaginalis
Subsystem of 2702.99 (emmamglass/bacterialvaginosis_interactions), a genome-scale metabolic model of Gardnerella vaginalis. It holds 13 reactions and 16 genes.
The model file names no subsystems; reactions are grouped by the subsystem or pathway that their identifiers have in BiGG, VMH, KEGG or MetaCyc, so a group may be only a fragment of its pathway.
Gene identifiers with a prefix, such as phau:PH4a_17015, appear to be sequence matches in KEGG and can belong to other species.

1. Ribokinase (rxn33469_c), EC 2.7.1.15
   D-Ribose + ATP <=> ADP + H+ + ribose-5-phosphate  (cytosol)
   Genes: phau:PH4a_17015 or gvh:HMPREF9231_0377

2. 5-phosphoribose pyrophosphorylase (rxn38273_c), EC 2.7.6.1
   ribose-5-phosphate + ATP <=> PRPP + AMP + H+  (cytosol)
   Genes: gvh:HMPREF9231_0378 or gvh:HMPREF9231_0708

3. 5-phosphoribose isomerase (rxn38284_c), EC 5.3.1.6
   ribose-5-phosphate <=> D-Ribulose5-phosphate  (cytosol)
   Genes: gvh:HMPREF9231_1170

4. Phosphogluconate Dehydrogenase (Decarboxylating) (rxn38009_c), EC 1.1.1.351, 1.1.1.44
   6-Phospho-D-gluconate + NADP <=> D-Ribulose5-phosphate + NADPH + CO2  (cytosol)
   Genes: snu:SPNA45_01674 or gvg:HMPREF0421_21329

5. Erythrose-4-Phosphate Epimerase (rxn28146_c), EC 5.1.3.1
   D-Ribulose5-phosphate <=> D-Xylulose5-phosphate  (cytosol)
   Genes: gvh:HMPREF9231_0758

6. D-Xylulose 5-Phosphate D-Glyceraldehyde-3-Phosphate-Lyase (Adding Phosphate; Acetyl-Phosphate-Forming) (rxn01187_c), EC 4.1.2.22, 4.1.2.9
   D-Xylulose5-phosphate + Phosphate => Glyceraldehyde3-phosphate + H2O + Acetylphosphate  (cytosol)
   Genes: gvg:HMPREF0421_20576

7. Transketolase (rxn34273_c), EC 2.2.1.1
   D-Xylulose5-phosphate + alpha-D-Ribose 5-phosphate <=> Sedoheptulose7-phosphate + Glyceraldehyde3-phosphate  (cytosol)
   Genes: gva:HMPREF0424_0902 or apv:Apar_0129

8. D-Fructose 6-phosphate:D-glyceraldehyde-3-phosphate glycolaldehyde transferase (rxn27536_c), EC 2.2.1.1
   D-Xylulose5-phosphate + D-Erythrose4-phosphate <=> Glyceraldehyde3-phosphate + 6-O-phosphonato-beta-D-fructofuranose  (cytosol)
   Genes: gva:HMPREF0424_0902 or apv:Apar_0129

9. Transaldolase (rxn33318_c), EC 2.2.1.2
   Glyceraldehyde3-phosphate + Sedoheptulose7-phosphate <=> D-fructose-6-phosphate + D-Erythrose4-phosphate  (cytosol)
   Genes: gvg:HMPREF0421_20790

10. Deoxyribokinase (rxn01987_c), EC 2.7.1.15
   deoxyribose-5-phosphate + ADP + H+ <=> Thyminose + ATP  (cytosol)
   Genes: phau:PH4a_17015 or gvh:HMPREF9231_0377

11. Phosphoglucomutase (rxn34262_c), EC 5.4.2.2, 5.4.2.7
   Ribose 1-phosphate <=> alpha-D-Ribose 5-phosphate  (cytosol)
   Genes: gva:HMPREF0424_0298 or stur:STURON_00823

12. 6-phosphoglucose dehydrogenase (rxn38115_c), EC 1.1.1.49
   NADP + beta-D-Glucose 6-phosphate <=> NADPH + H+ + 6-phospho-D-glucono-1-5-lactone  (cytosol)
   Genes: gvg:HMPREF0421_21326

13. 6-Phosphogluconolactonase (rxn19018_c), EC 3.1.1.31
   6-phospho-D-glucono-1-5-lactone + H2O <=> H+ + 6-Phospho-D-gluconate  (cytosol)
   Genes: gvg:HMPREF0421_21328

Genes: gvh:HMPREF9231_0378, gvh:HMPREF9231_0708, phau:PH4a_17015, gvh:HMPREF9231_0377, gva:HMPREF0424_0298, stur:STURON_00823, gvg:HMPREF0421_20576, gva:HMPREF0424_0902, apv:Apar_0129, snu:SPNA45_01674, gvg:HMPREF0421_21329, gvh:HMPREF9231_0758, gvg:HMPREF0421_21328, gvh:HMPREF9231_1170, gvg:HMPREF0421_21326, gvg:HMPREF0421_20790